Glycine, serine and threonine metabolism in Aspergillus oryzae (strain ATCC 42149 / RIB 40)
Subsystem of Path2Models BMID000000141108, a genome-scale metabolic model of Aspergillus oryzae (strain ATCC 42149 / RIB 40). It holds 39 reactions and 44 genes.
The model assigns no subsystems; reactions are grouped by the KEGG pathway of their KEGG reaction, so a group may be only a fragment of its pathway. Arrows are two-way because the pipeline did not curate directions.

1. L-serine hydro-lyase (adding homocysteine; L-cystathionine-forming) (MNXR1363_i), EC 4.2.1.22
   H2O + L-cystathionine dizwitterion ⇌ homocysteine zwitterion + L-serine  (intracellular)
   Genes: AOR_1_1574054

2. Trimethylaminoacetate:L-homosysteine S-methyltransferase (MNXR949_i), EC 2.1.1.5
   homocysteine zwitterion + betaine ⇌ N,N-dimethylglycine zwitterion + L-methionine zwitterion  (intracellular)
   Genes: AOR_1_1466144 or AOR_1_176024

3. L-Serine:glyoxylate aminotransferase (MNXR5465_i), EC 2.6.1.45
   L-serine + glyoxylate ⇌ glycine + 3-hydroxypyruvate  (intracellular)
   Genes: AOR_1_1620194 or AOR_1_2260174

4. L-Allothreonine acetaldehyde-lyase (MNXR5056_i), EC 4.1.2.48, 4.1.2.49, 4.1.2.5
   glycine + acetaldehyde ⇌ L-allothreonine zwitterion  (intracellular)
   Genes: AOR_1_696194 or AOR_1_876174

5. sarcosine:oxygen oxidoreductase (demethylating) (MNXR4772_i), EC 1.5.3.1
   H2O + sarcosine + dioxygen ⇌ hydrogen peroxide + glycine + formaldehyde  (intracellular)
   Genes: AOR_1_1142074

6. sarcosine:electron-transfer flavoprotein oxidoreductase (demethylating) (MNXR59169_i), EC 1.5.8.3
   H2O + Electron-transferring flavoprotein + sarcosine ⇌ a reduced electron-transfer flavoprotein + glycine + formaldehyde  (intracellular)
   Genes: AOR_1_1142074

7. 5,10-Methylenetetrahydrofolate:glycine hydroxymethyltransferase (MNXR2619_i), EC 2.1.2.1
   (6R)-5,10-methylenetetrahydrofolate + H2O + glycine ⇌ L-serine + (6S)-5,6,7,8-tetrahydrofolate  (intracellular)
   Genes: AOR_1_2260174 or AOR_1_562074

8. L-Serine:pyruvate aminotransferase (MNXR4896_i), EC 2.6.1.51
   pyruvate + L-serine ⇌ L-alanine zwitterion + 3-hydroxypyruvate  (intracellular)
   Genes: AOR_1_1620194

9. O-phospho-L-serine phosphohydrolase (MNXR4486_i), EC 3.1.3.2, 3.1.3.26, 3.1.3.3, 3.1.3.8
   H2O + O-phospho-L-serine ⇌ L-serine + phosphate  (intracellular)
   Genes: AOR_1_610084

10. L-serine ammonia-lyase (MNXR4812_i), EC 4.2.1.13, 4.3.1.15, 4.3.1.17, 4.3.1.19
   NH4(+) + pyruvate ⇌ L-serine  (intracellular)
   Genes: AOR_1_1306144

11. CDP-diacylglycerol:L-serine 3-phosphatidyltransferase (MNXR58187_i), EC 2.7.8.8
   H(+) + CMP + 3-sn-phosphatidyl-L-serine ⇌ a CDP-diacylglycerol + L-serine  (intracellular)
   Genes: AOR_1_338184

12. L-serine hydro-lyase [adding 1-C-(indol-3-yl)glycerol 3-phosphate; L-tryptophan and glyceraldehyde-3-phosphate-forming] (MNXR5139_i), EC 4.2.1.20
   H2O + D-glyceraldehyde 3-phosphate + L-tryptophan zwitterion ⇌ L-serine + (1S,2R)-1-C-(indol-3-yl)glycerol 3-phosphate(2-)  (intracellular)
   Genes: AOR_1_1532144 or AOR_1_2280174 or AOR_1_534014

13. L-serine hydro-lyase (adding hydrogen sulfide, L-cysteine-forming) (MNXR35532_i), EC 4.2.1.22, 4.4.1.1
   H2O + L-cysteine zwitterion ⇌ H(+) + L-serine + hydrogen sulfide  (intracellular)
   Genes: AOR_1_1574054

14. S-aminomethyldihydrolipoylprotein:(6S)-tetrahydrofolate aminomethyltransferase (ammonia-forming) (MNXR55550_i), EC 2.1.2.10
   NH4(+) + dihydrolipoylprotein + (6R)-5,10-methylenetetrahydrofolate ⇌ (6S)-5,6,7,8-tetrahydrofolate + S(8)-aminomethyldihydrolipoylprotein  (intracellular)
   Genes: AOR_1_562074 or AOR_1_2260174

15. glycine:lipoylprotein oxidoreductase (decarboxylating and acceptor-aminomethylating) (MNXR55549_i), EC 1.4.4.2
   CO(2) + S(8)-aminomethyldihydrolipoylprotein ⇌ glycine + lipoylprotein  (intracellular)
   Genes: AOR_1_594054

16. L-threonine acetaldehyde-lyase (glycine-forming) (MNXR5055_i), EC 4.1.2.48, 4.1.2.5
   glycine + acetaldehyde ⇌ L-threonine zwitterion  (intracellular)
   Genes: AOR_1_696194 or AOR_1_876174

17. L-threonine ammonia-lyase (2-oxobutanoate-forming) (MNXR5058_i), EC 4.3.1.19
   NH4(+) + 2-oxobutanoate ⇌ L-threonine zwitterion  (intracellular)
   Genes: AOR_1_1306144

18. O-phospho-L-homoserine phosphate-lyase (adding water;L-threonine-forming) (MNXR5064_i), EC 4.2.3.1, 4.2.99.2
   O-phosphonato-L-homoserine(2-) + H2O ⇌ L-threonine zwitterion + phosphate  (intracellular)
   Genes: AOR_1_364074

19. succinyl-CoA:glycine C-succinyltransferase (decarboxylating) (MNXR628_i), EC 2.3.1.37
   H(+) + glycine + succinyl-CoA(5-) ⇌ CoA + CO(2) + 5-aminolevulinate  (intracellular)
   Genes: AOR_1_1058184

20. Glycine:2-oxoglutarate aminotransferase (MNXR33777_i), EC 2.6.1.4, 2.6.1.44
   2-oxoglutarate + glycine ⇌ glyoxylate + L-glutamate  (intracellular)
   Genes: AOR_1_1620194

21. 3-Phosphoserine:2-oxoglutarate aminotransferase (MNXR32268_i), EC 2.6.1.52
   2-oxoglutarate + O-phospho-L-serine ⇌ 3-phospho-hydroxypyruvate + L-glutamate  (intracellular)
   Genes: AOR_1_172144

22. 3-Phospho-D-glycerate:NAD+ 2-oxidoreductase (MNXR4184_i), EC 1.1.1.95
   H(+) + NADH(2-) + 3-phospho-hydroxypyruvate ⇌ 3-phospho-D-glycerate + NAD(+)  (intracellular)
   Genes: AOR_1_1206184

23. 2-Phospho-D-glycerate 2,3-phosphomutase (MNXR4195_i), EC 5.4.2.1, 5.4.2.4
   3-phospho-D-glycerate ⇌ 2-phospho-D-glycerate  (intracellular)
   Genes: AOR_1_2256174 or AOR_1_244094 or AOR_1_266054

24. ATP:(R)-glycerate 3-phosphotransferase (MNXR2756_i), EC 2.7.1.31
   H(+) + 3-phospho-D-glycerate + ADP ⇌ D-glycerate + ATP  (intracellular)
   Genes: AOR_1_548054

25. p-cumic alcohol:NAD+ oxidoreductase (MNXR946_i), EC 1.2.1.3, 1.2.1.8
   H2O + betaine aldehyde + NAD(+) ⇌ 2 H(+) + NADH(2-) + betaine  (intracellular)
   Genes: AOR_1_48034

26. p-Cumic alcohol:NADP+ oxidoreductase (MNXR947_i), EC 1.2.1.8
   H2O + betaine aldehyde + NADP(+) ⇌ 2 H(+) + betaine + NADPH  (intracellular)
   Genes: AOR_1_48034

27. L-Homoserine:NAD+ oxidoreductase (MNXR3044_i), EC 1.1.1.3
   H(+) + NADH(2-) + L-aspartate 4-semialdehyde ⇌ L-homoserine zwitterion + NAD(+)  (intracellular)
   Genes: AOR_1_1276154 or AOR_1_230184

28. ATP:L-homoserine O-phosphotransferase (MNXR3047_i), EC 2.7.1.39
   H(+) + O-phosphonato-L-homoserine(2-) + ADP ⇌ ATP + L-homoserine zwitterion  (intracellular)
   Genes: AOR_1_1148184

29. L-homoserine:NADP+ oxidoreductase (MNXR3045_i), EC 1.1.1.3
   H(+) + L-aspartate 4-semialdehyde + NADPH ⇌ L-homoserine zwitterion + NADP(+)  (intracellular)
   Genes: AOR_1_1276154 or AOR_1_230184

30. L-Aspartate-4-semialdehyde:NADP+ oxidoreductase (phosphorylating) (MNXR832_i), EC 1.2.1.11
   H(+) + 4-phosphonato-L-aspartic acid(2-) + NADPH ⇌ L-aspartate 4-semialdehyde + NADP(+) + phosphate  (intracellular)
   Genes: AOR_1_550084

31. R08558 (MNXR18214_i), EC 1.1.1.-, 1.1.1.1
   H(+) + betaine aldehyde + NADPH ⇌ NADP(+) + choline  (intracellular)
   Genes: AOR_1_2558174 or AOR_1_538094

32. choline:acceptor 1-oxidoreductase (MNXR56289_i), EC 1.1.99.1
   choline + an oxidized electron acceptor ⇌ AH2 + betaine aldehyde  (intracellular)
   Genes: AOR_1_2558174 or AOR_1_538094

33. R08557 (MNXR1151_i), EC 1.1.1.-, 1.1.1.1, 1.1.99.1
   H(+) + NADH(2-) + betaine aldehyde ⇌ NAD(+) + choline  (intracellular)
   Genes: AOR_1_2558174 or AOR_1_538094

34. dihydrolipoylprotein:NAD+ oxidoreductase (MNXR2572_i), EC 1.8.1.4
   H(+) + NADH(2-) + lipoylprotein ⇌ dihydrolipoylprotein + NAD(+)  (intracellular)
   Genes: AOR_1_822054

35. Glycine:ferricytochrome-c oxidoreductase (deaminating) (MNXR14580_i), EC 1.4.2.1
   H2O + 2 ferricytochrome c + glycine ⇌ 2 H(+) + NH4(+) + 2 ferrocytochrome c + glyoxylate  (intracellular)
   Genes: AOR_1_1620194

36. glycine:oxygen oxidoreductase (deaminating) (MNXR2774_i), EC 1.4.3.19, 1.4.3.3
   H2O + glycine + dioxygen ⇌ NH4(+) + hydrogen peroxide + glyoxylate  (intracellular)
   Genes: AOR_1_1620194

37. L-cystathionine cysteine-lyase (deaminating; 2-oxobutanoate-forming) (MNXR1358_i), EC 4.4.1.1
   H2O + L-cystathionine dizwitterion ⇌ NH4(+) + 2-oxobutanoate + L-cysteine zwitterion  (intracellular)
   Genes: AOR_1_106034

38. aminoacetone:oxygen oxidoreductase(deaminating) (MNXR314_i), EC 1.4.3.21, 1.4.3.4
   NH4(+) + hydrogen peroxide + methylglyoxal ⇌ ammonioacetone + H2O + dioxygen  (intracellular)
   Genes: AOR_1_1186094 or AOR_1_2012144 or AOR_1_206034 or AOR_1_132064 or AOR_1_192174 or AOR_1_378054 or AOR_1_560114 or AOR_1_610154 or AOR_1_656034 or AOR_1_896114

39. ATP:L-aspartate 4-phosphotransferase (MNXR861_i), EC 2.7.2.4
   ATP + L-aspartate(1-) ⇌ 4-phosphonato-L-aspartic acid(2-) + ADP  (intracellular)
   Genes: AOR_1_1188184